Cardiolipin Biosynthesis CL(18:4(6Z,9Z,12Z,15Z)/18:2(9Z,12Z)/14:0/18:0) (SMP0219829)

Organism: Homo sapiens
Category: Metabolite Pathway / Metabolic

Summary:
Cardiolipin (CL) is an important component of the inner mitochondrial membrane where it constitutes about 20% of the total lipid composition. It is essential for the optimal function of numerous enzymes that are involved in mitochondrial energy metabolism (Wikipedia). Cardiolipin biosynthesis occurs mainly in the mitochondria, but there also exists an alternative synthesis route for CDP-diacylglycerol that takes place in the endoplasmic reticulum. This second route may supplement this pathway. All membrane-localized enzymes are coloured dark green in the image. First, dihydroxyacetone phosphate (or glycerone phosphate) from glycolysis is used by the cytosolic enzyme glycerol-3-phosphate dehydrogenase [NAD(+)] to synthesize sn-glycerol 3-phosphate. Second, the mitochondrial outer membrane enzyme glycerol-3-phosphate acyltransferase esterifies an acyl-group to the sn-1 position of sn-glycerol 3-phosphate to form 1-acyl-sn-glycerol 3-phosphate (lysophosphatidic acid or LPA). Third, the enzyme 1-acyl-sn-glycerol-3-phosphate acyltransferase converts LPA into phosphatidic acid (PA or 1,2-diacyl-sn-glycerol 3-phosphate) by esterifying an acyl-group to the sn-2 position of the glycerol backbone. PA is then transferred to the inner mitochondrial membrane to continue cardiolipin synthesis. Fourth, magnesium-dependent phosphatidate cytidylyltransferase catalyzes the conversion of PA into CDP-diacylglycerol. Fifth, CDP-diacylglycerol--glycerol-3-phosphate 3-phosphatidyltransferase synthesizes phosphatidylglycerophosphate (PGP). Sixth, phosphatidylglycerophosphatase and protein-tyrosine phosphatase dephosphorylates PGP to form phosphatidylglycerol (PG). Last, cardiolipin synthase catalyzes the synthesis of cardiolipin by transferring a phosphatidyl group from a second CDP-diacylglycerol to PG. It requires a divalent metal cation cofactor.

References:
PMID 16678169, PMID 21173190, PMID 22409430, PMID 16460752, PMID 24549054, PMID 7772607, PMID 14702039, PMID 17974005